Pathway: Biosynthesis of amino acids - Dechloromonas sp. TW-R-39-2
KEGG pathway dech01230
Organism: Dechloromonas sp. TW-R-39-2 (Prokaryotes > Bacteria > Betaproteobacteria > Dechloromonas)
Derived from the reference map by orthology, which does not show that the pathway is active here.
Class: Pathway map

[Valine/isoleucine biosynthesis, pyruvate => valine / 2-oxobutanoate => isoleucine (module M00019, complete in this genome)]
(1) Pyruvate => (S)-2-Acetolactate. (S)-2-Acetolactate + CO2 <=> 2 Pyruvate (R00226, EC 2.2.1.6). Catalysed by acetolactate synthase I/II/III large subunit: ilvB (GBK02_06810), ilvB (GBK02_08580); acetolactate synthase I/III small subunit: ilvN (GBK02_06815), ilvN (GBK02_08575).
(2) (S)-2-Acetolactate <=> 3-Hydroxy-3-methyl-2-oxobutanoic acid (R05071, EC 1.1.1.86). Catalysed by ketol-acid reductoisomerase: ilvC (GBK02_06820).
(3) 3-Hydroxy-3-methyl-2-oxobutanoic acid => (R)-2,3-Dihydroxy-3-methylbutanoate. (R)-2,3-Dihydroxy-3-methylbutanoate + NADP+ <=> 3-Hydroxy-3-methyl-2-oxobutanoic acid + NADPH + H+ (R04440, EC 1.1.1.86). Catalysed by ketol-acid reductoisomerase: ilvC.
* Alternative to steps 2-3: (S)-2-Acetolactate => (R)-2,3-Dihydroxy-3-methylbutanoate. (R)-2,3-Dihydroxy-3-methylbutanoate + NADP+ <=> (S)-2-Acetolactate + NADPH + H+ (R04439, EC 1.1.1.86). Catalysed by ketol-acid reductoisomerase: ilvC.
(4) (R)-2,3-Dihydroxy-3-methylbutanoate => 3-Methyl-2-oxobutanoic acid. (R)-2,3-Dihydroxy-3-methylbutanoate <=> 3-Methyl-2-oxobutanoic acid + H2O (R04441, EC 4.2.1.9). Catalysed by dihydroxy-acid dehydratase: ilvD (GBK02_03700).
(5) 3-Methyl-2-oxobutanoic acid <=> L-Valine. L-Valine + 2-Oxoglutarate <=> 3-Methyl-2-oxobutanoic acid + L-Glutamate (R01214, EC 2.6.1.42). Catalysed by branched-chain amino acid aminotransferase: GBK02_05830.
(6) New starting compound: 2-Oxobutanoate => (S)-2-Aceto-2-hydroxybutanoate. Pyruvate + 2-Oxobutanoate <=> (S)-2-Aceto-2-hydroxybutanoate + CO2 (R08648, EC 2.2.1.6). Catalysed by acetolactate synthase I/II/III large subunit: ilvB; acetolactate synthase I/III small subunit: ilvN.
(7) (S)-2-Aceto-2-hydroxybutanoate <=> (R)-3-Hydroxy-3-methyl-2-oxopentanoate (R05069, EC 1.1.1.86). Catalysed by ketol-acid reductoisomerase: ilvC.
(8) (R)-3-Hydroxy-3-methyl-2-oxopentanoate => (R)-2,3-Dihydroxy-3-methylpentanoate. (R)-2,3-Dihydroxy-3-methylpentanoate + NADP+ <=> (R)-3-Hydroxy-3-methyl-2-oxopentanoate + NADPH + H+ (R05068, EC 1.1.1.86). Catalysed by ketol-acid reductoisomerase: ilvC.
(9) (R)-2,3-Dihydroxy-3-methylpentanoate => (S)-3-Methyl-2-oxopentanoic acid. (R)-2,3-Dihydroxy-3-methylpentanoate <=> (S)-3-Methyl-2-oxopentanoic acid + H2O (R05070, EC 4.2.1.9). Catalysed by dihydroxy-acid dehydratase: ilvD.
(10) (S)-3-Methyl-2-oxopentanoic acid <=> L-Isoleucine. L-Isoleucine + 2-Oxoglutarate <=> (S)-3-Methyl-2-oxopentanoic acid + L-Glutamate (R02199, EC 2.6.1.42). Catalysed by branched-chain amino acid aminotransferase: GBK02_05830.

[Lysine biosynthesis, succinyl-DAP pathway, aspartate => lysine (module M00016, complete in this genome)]
(1) L-Aspartate => 4-Phospho-L-aspartate. ATP + L-Aspartate <=> ADP + 4-Phospho-L-aspartate (R00480, EC 2.7.2.4). Catalysed by aspartate kinase: GBK02_11815.
(2) 4-Phospho-L-aspartate => L-Aspartate 4-semialdehyde. L-Aspartate 4-semialdehyde + Orthophosphate + NADP+ <=> 4-Phospho-L-aspartate + NADPH + H+ (R02291, EC 1.2.1.11). Catalysed by aspartate-semialdehyde dehydrogenase: asd (GBK02_13720).
(3) L-Aspartate 4-semialdehyde => (2S,4S)-4-Hydroxy-2,3,4,5-tetrahydrodipicolinate. L-Aspartate 4-semialdehyde + Pyruvate <=> (2S,4S)-4-Hydroxy-2,3,4,5-tetrahydrodipicolinate + H2O (R10147, EC 4.3.3.7). Catalysed by 4-hydroxy-tetrahydrodipicolinate synthase: GBK02_13830.
(4) (2S,4S)-4-Hydroxy-2,3,4,5-tetrahydrodipicolinate => 2,3,4,5-Tetrahydrodipicolinate. 2,3,4,5-Tetrahydrodipicolinate + NAD+ + H2O <=> (2S,4S)-4-Hydroxy-2,3,4,5-tetrahydrodipicolinate + NADH + H+ (R04198, EC 1.17.1.8). Catalysed by 4-hydroxy-tetrahydrodipicolinate reductase: dapB (GBK02_13525). Alternatively: 2,3,4,5-Tetrahydrodipicolinate + NADP+ + H2O <=> (2S,4S)-4-Hydroxy-2,3,4,5-tetrahydrodipicolinate + NADPH + H+ (R04199, EC 1.17.1.8). Catalysed by 4-hydroxy-tetrahydrodipicolinate reductase: dapB.
(5) 2,3,4,5-Tetrahydrodipicolinate => N-Succinyl-2-L-amino-6-oxoheptanedioate. Succinyl-CoA + 2,3,4,5-Tetrahydrodipicolinate + H2O <=> CoA + N-Succinyl-2-L-amino-6-oxoheptanedioate (R04365, EC 2.3.1.117). Catalysed by 2,3,4,5-tetrahydropyridine-2,6-dicarboxylate N-succinyltransferase: dapD (GBK02_08740).
(6) N-Succinyl-2-L-amino-6-oxoheptanedioate => N-Succinyl-LL-2,6-diaminoheptanedioate. N-Succinyl-LL-2,6-diaminoheptanedioate + 2-Oxoglutarate <=> N-Succinyl-2-L-amino-6-oxoheptanedioate + L-Glutamate (R04475, EC 2.6.1.17). Catalysed by acetylornithine/N-succinyldiaminopimelate aminotransferase: GBK02_02885, GBK02_07010; N-succinyldiaminopimelate aminotransferase: GBK02_08745.
(7) N-Succinyl-LL-2,6-diaminoheptanedioate => LL-2,6-Diaminoheptanedioate. N-Succinyl-LL-2,6-diaminoheptanedioate + H2O <=> Succinate + LL-2,6-Diaminoheptanedioate (R02734, EC 3.5.1.18). Catalysed by succinyl-diaminopimelate desuccinylase: dapE (GBK02_08730).
(8) LL-2,6-Diaminoheptanedioate <=> meso-2,6-Diaminoheptanedioate (R02735, EC 5.1.1.7). Catalysed by diaminopimelate epimerase: dapF (GBK02_03175).
(9) meso-2,6-Diaminoheptanedioate => L-Lysine. meso-2,6-Diaminoheptanedioate <=> L-Lysine + CO2 (R00451, EC 4.1.1.20). Catalysed by diaminopimelate decarboxylase: lysA (GBK02_03250).

[Shikimate pathway, phosphoenolpyruvate + erythrose-4P => chorismate (module M00022, complete in this genome)]
(1) Phosphoenolpyruvate + D-Erythrose 4-phosphate => 2-Dehydro-3-deoxy-D-arabino-heptonate 7-phosphate. Phosphoenolpyruvate + D-Erythrose 4-phosphate + H2O <=> 2-Dehydro-3-deoxy-D-arabino-heptonate 7-phosphate + Orthophosphate (R01826, EC 2.5.1.54). Catalysed by 3-deoxy-7-phosphoheptulonate synthase: aroG (GBK02_05695), GBK02_09760.
(2) 2-Dehydro-3-deoxy-D-arabino-heptonate 7-phosphate => 3-Dehydroquinate. 2-Dehydro-3-deoxy-D-arabino-heptonate 7-phosphate <=> 3-Dehydroquinate + Orthophosphate (R03083, EC 4.2.3.4). Catalysed by 3-dehydroquinate synthase: aroB (GBK02_03295).
(3) 3-Dehydroquinate => 3-Dehydroshikimate. 3-Dehydroquinate <=> 3-Dehydroshikimate + H2O (R03084, EC 4.2.1.10). Catalysed by 3-dehydroquinate dehydratase II: aroQ (GBK02_00720).
(4) 3-Dehydroshikimate => Shikimate. Shikimate + NADP+ <=> 3-Dehydroshikimate + NADPH + H+ (R02413, EC 1.1.1.25). Catalysed by shikimate dehydrogenase: aroE (GBK02_00575).
(5) Shikimate => Shikimate 3-phosphate. ATP + Shikimate <=> ADP + Shikimate 3-phosphate (R02412, EC 2.7.1.71). Catalysed by shikimate kinase: GBK02_03290.
(6) Shikimate 3-phosphate => 5-O-(1-Carboxyvinyl)-3-phosphoshikimate. Phosphoenolpyruvate + Shikimate 3-phosphate <=> Orthophosphate + 5-O-(1-Carboxyvinyl)-3-phosphoshikimate (R03460, EC 2.5.1.19). Catalysed by 3-phosphoshikimate 1-carboxyvinyltransferase: GBK02_12425.
(7) 5-O-(1-Carboxyvinyl)-3-phosphoshikimate => Chorismate. 5-O-(1-Carboxyvinyl)-3-phosphoshikimate <=> Chorismate + Orthophosphate (R01714, EC 4.2.3.5). Catalysed by chorismate synthase: aroC (GBK02_13755).

[Histidine biosynthesis, PRPP => histidine (module M00026, complete in this genome)]
(1) 5-Phospho-alpha-D-ribose 1-diphosphate => 1-(5-Phospho-D-ribosyl)-ATP. 1-(5-Phospho-D-ribosyl)-ATP + Diphosphate <=> ATP + 5-Phospho-alpha-D-ribose 1-diphosphate (R01071, EC 2.4.2.17). Catalysed by ATP phosphoribosyltransferase: GBK02_14975; ATP phosphoribosyltransferase regulatory subunit: GBK02_07295.
(2) 1-(5-Phospho-D-ribosyl)-ATP => Phosphoribosyl-AMP. 1-(5-Phospho-D-ribosyl)-ATP + H2O <=> Phosphoribosyl-AMP + Diphosphate (R04035, EC 3.6.1.31). Catalysed by phosphoribosyl-ATP pyrophosphohydrolase: GBK02_14880.
(3) Phosphoribosyl-AMP => 5-(5-Phospho-D-ribosylaminoformimino)-1-(5-phosphoribosyl)-imidazole-4-carboxamide. Phosphoribosyl-AMP + H2O <=> 5-(5-Phospho-D-ribosylaminoformimino)-1-(5-phosphoribosyl)-imidazole-4-carboxamide (R04037, EC 3.5.4.19). Catalysed by phosphoribosyl-AMP cyclohydrolase: hisI (GBK02_14920).
(4) 5-(5-Phospho-D-ribosylaminoformimino)-1-(5-phosphoribosyl)-imidazole-4-carboxamide <=> N-(5'-Phospho-D-1'-ribulosylformimino)-5-amino-1-(5''-phospho-D-ribosyl)-4-imidazolecarboxamide (R04640, EC 5.3.1.16). Catalysed by phosphoribosylformimino-5-aminoimidazole carboxamide ribotide isomerase: hisA (GBK02_14930).
(5) N-(5'-Phospho-D-1'-ribulosylformimino)-5-amino-1-(5''-phospho-D-ribosyl)-4-imidazolecarboxamide => D-erythro-1-(Imidazol-4-yl)glycerol 3-phosphate. N-(5'-Phospho-D-1'-ribulosylformimino)-5-amino-1-(5''-phospho-D-ribosyl)-4-imidazolecarboxamide + L-Glutamine <=> D-erythro-1-(Imidazol-4-yl)glycerol 3-phosphate + 1-(5'-Phosphoribosyl)-5-amino-4-imidazolecarboxamide + L-Glutamate (R04558, EC 4.3.2.10). Catalysed by imidazole glycerol-phosphate synthase subunit HisF: hisF (GBK02_12525), hisF (GBK02_14925); imidazole glycerol-phosphate synthase subunit HisH: hisH (GBK02_12530), hisH (GBK02_14935).
(6) D-erythro-1-(Imidazol-4-yl)glycerol 3-phosphate => 3-(Imidazol-4-yl)-2-oxopropyl phosphate. D-erythro-1-(Imidazol-4-yl)glycerol 3-phosphate <=> 3-(Imidazol-4-yl)-2-oxopropyl phosphate + H2O (R03457, EC 4.2.1.19). Catalysed by imidazoleglycerol-phosphate dehydratase: hisB (GBK02_14940).
(7) 3-(Imidazol-4-yl)-2-oxopropyl phosphate => L-Histidinol phosphate. L-Histidinol phosphate + 2-Oxoglutarate <=> 3-(Imidazol-4-yl)-2-oxopropyl phosphate + L-Glutamate (R03243, EC 2.6.1.9). Catalysed by histidinol-phosphate aminotransferase: GBK02_12590, GBK02_14945.
(8) L-Histidinol phosphate => L-Histidinol. Reaction R03013. No gene is listed for this step.
(9) L-Histidinol => L-Histidinal. L-Histidinol + NAD+ <=> L-Histidinal + NADH + H+ (R03012, EC 1.1.1.23). Catalysed by histidinol dehydrogenase: hisD (GBK02_14970).
(10) L-Histidinal => L-Histidine. L-Histidinal + H2O + NAD+ <=> L-Histidine + NADH + H+ (R01163, EC 1.1.1.23). Catalysed by histidinol dehydrogenase: hisD.

[Tryptophan biosynthesis, chorismate => tryptophan (module M00023, complete in this genome)]
(1) Chorismate => Anthranilate. Chorismate + Ammonia <=> Anthranilate + Pyruvate + H2O (R00985, EC 4.1.3.27). Catalysed by anthranilate synthase component I: GBK02_15355; anthranilate synthase component II: GBK02_15300. Alternatively: Chorismate + L-Glutamine <=> Anthranilate + Pyruvate + L-Glutamate (R00986, EC 4.1.3.27). Catalysed by anthranilate synthase component I: GBK02_15355; anthranilate synthase component II: GBK02_15300.
(2) Anthranilate => N-(5-Phospho-D-ribosyl)anthranilate. N-(5-Phospho-D-ribosyl)anthranilate + Diphosphate <=> Anthranilate + 5-Phospho-alpha-D-ribose 1-diphosphate (R01073, EC 2.4.2.18). Catalysed by anthranilate phosphoribosyltransferase: trpD (GBK02_15295).
(3) N-(5-Phospho-D-ribosyl)anthranilate <=> 1-(2-Carboxyphenylamino)-1-deoxy-D-ribulose 5-phosphate (R03509, EC 5.3.1.24). Catalysed by phosphoribosylanthranilate isomerase: GBK02_13700.
(4) 1-(2-Carboxyphenylamino)-1-deoxy-D-ribulose 5-phosphate => Indoleglycerol phosphate. 1-(2-Carboxyphenylamino)-1-deoxy-D-ribulose 5-phosphate <=> Indoleglycerol phosphate + CO2 + H2O (R03508, EC 4.1.1.48). Catalysed by indole-3-glycerol phosphate synthase: trpC (GBK02_15290).
(5) Indoleglycerol phosphate => L-Tryptophan. L-Serine + Indoleglycerol phosphate <=> L-Tryptophan + D-Glyceraldehyde 3-phosphate + H2O (R02722, EC 4.2.1.20). Catalysed by tryptophan synthase alpha chain: GBK02_13690; tryptophan synthase beta chain: trpB (GBK02_13695); tryptophan synthase beta chain: GBK02_16425.

[Glycolysis, core module involving three-carbon compounds (module M00002, complete in this genome)]
(1) Glycerone phosphate <=> D-Glyceraldehyde 3-phosphate. D-Glyceraldehyde 3-phosphate <=> Glycerone phosphate (R01015, EC 5.3.1.1). Catalysed by triosephosphate isomerase (TIM): GBK02_13470.
(2) D-Glyceraldehyde 3-phosphate <=> 3-Phospho-D-glyceroyl phosphate. D-Glyceraldehyde 3-phosphate + Orthophosphate + NAD+ <=> 3-Phospho-D-glyceroyl phosphate + NADH + H+ (R01061, EC 1.2.1.12). Catalysed by glyceraldehyde 3-phosphate dehydrogenase (phosphorylating): gap (GBK02_16070).
(3) 3-Phospho-D-glyceroyl phosphate <=> 3-Phospho-D-glycerate. ATP + 3-Phospho-D-glycerate <=> ADP + 3-Phospho-D-glyceroyl phosphate (R01512, EC 2.7.2.3). Catalysed by phosphoglycerate kinase: pgk (GBK02_16085).
(4) 3-Phospho-D-glycerate <=> 2-Phospho-D-glycerate. 2-Phospho-D-glycerate <=> 3-Phospho-D-glycerate (R01518, EC 5.4.2.11, 5.4.2.12). Catalysed by 2,3-bisphosphoglycerate-independent phosphoglycerate mutase: GBK02_03420; 2,3-bisphosphoglycerate-dependent phosphoglycerate mutase: GBK02_05010.
(5) 2-Phospho-D-glycerate <=> Phosphoenolpyruvate. 2-Phospho-D-glycerate <=> Phosphoenolpyruvate + H2O (R00658, EC 4.2.1.11). Catalysed by enolase 1/2/3: GBK02_10505.
(6) Phosphoenolpyruvate => Pyruvate. ATP + Pyruvate <=> ADP + Phosphoenolpyruvate (R00200, EC 2.7.1.40). Catalysed by pyruvate kinase: pyk (GBK02_16090).

[Threonine biosynthesis, aspartate => homoserine => threonine (module M00018, complete in this genome)]
(1) L-Aspartate => 4-Phospho-L-aspartate. Reaction R00480 (GBK02_11815), as in step 1 of module M00016.
(2) 4-Phospho-L-aspartate => L-Aspartate 4-semialdehyde. Reaction R02291 (asd), as in step 2 of module M00016.
(3) L-Aspartate 4-semialdehyde => L-Homoserine. L-Homoserine + NAD+ <=> L-Aspartate 4-semialdehyde + NADH + H+ (R01773, EC 1.1.1.3). Catalysed by homoserine dehydrogenase: GBK02_10980. Alternatively: L-Homoserine + NADP+ <=> L-Aspartate 4-semialdehyde + NADPH + H+ (R01775, EC 1.1.1.3). Catalysed by homoserine dehydrogenase: GBK02_10980.
(4) L-Homoserine => O-Phospho-L-homoserine. ATP + L-Homoserine <=> ADP + O-Phospho-L-homoserine (R01771, EC 2.7.1.39). Catalysed by phosphoserine / homoserine phosphotransferase: thrH (GBK02_02075); homoserine kinase type II: GBK02_02550.
(5) O-Phospho-L-homoserine => L-Threonine. O-Phospho-L-homoserine + H2O <=> L-Threonine + Orthophosphate (R01466, EC 4.2.3.1). Catalysed by threonine synthase: GBK02_10330.

[Ornithine biosynthesis, glutamate => ornithine (module M00028, complete in this genome)]
(1) L-Glutamate => N-Acetyl-L-glutamate. Acetyl-CoA + L-Glutamate <=> CoA + N-Acetyl-L-glutamate (R00259, EC 2.3.1.1). Catalysed by glutamate N-acetyltransferase / amino-acid N-acetyltransferase: argJ (GBK02_15435); amino-acid N-acetyltransferase: GBK02_16030.
(2) N-Acetyl-L-glutamate => N-Acetyl-L-glutamate 5-phosphate. ATP + N-Acetyl-L-glutamate <=> ADP + N-Acetyl-L-glutamate 5-phosphate (R02649, EC 2.7.2.8). Catalysed by acetylglutamate kinase: argB (GBK02_05140).
(3) N-Acetyl-L-glutamate 5-phosphate => N-Acetyl-L-glutamate 5-semialdehyde. N-Acetyl-L-glutamate 5-semialdehyde + Orthophosphate + NADP+ <=> N-Acetyl-L-glutamate 5-phosphate + NADPH + H+ (R03443, EC 1.2.1.38). Catalysed by N-acetyl-gamma-glutamyl-phosphate reductase: argC (GBK02_10195).
(4) N-Acetyl-L-glutamate 5-semialdehyde => N-Acetylornithine. N-Acetylornithine + 2-Oxoglutarate <=> N-Acetyl-L-glutamate 5-semialdehyde + L-Glutamate (R02283, EC 2.6.1.11). Catalysed by acetylornithine/N-succinyldiaminopimelate aminotransferase: GBK02_02885, GBK02_07010.
(5) N-Acetylornithine => L-Ornithine. N-Acetylornithine + L-Glutamate <=> L-Ornithine + N-Acetyl-L-glutamate (R02282, EC 2.3.1.35). Catalysed by glutamate N-acetyltransferase / amino-acid N-acetyltransferase: argJ.

[Phenylalanine biosynthesis, chorismate => phenylpyruvate => phenylalanine (module M00024, complete in this genome)]
(1) Chorismate <=> Prephenate (R01715, EC 5.4.99.5). Catalysed by chorismate mutase / prephenate dehydratase: pheA (GBK02_12595).
(2) Prephenate => Phenylpyruvate. Prephenate <=> Phenylpyruvate + H2O + CO2 (R01373, EC 4.2.1.51). Catalysed by chorismate mutase / prephenate dehydratase: pheA.
(3) Phenylpyruvate => L-Phenylalanine. L-Phenylalanine + 2-Oxoglutarate <=> Phenylpyruvate + L-Glutamate (R00694, EC 2.6.1.57, 2.6.1.9). Catalysed by histidinol-phosphate aminotransferase: GBK02_12590, GBK02_14945; aromatic-amino-acid transaminase: GBK02_09940.

[Tyrosine biosynthesis, chorismate => HPP => tyrosine (module M00025, complete in this genome)]
(1) Chorismate => Prephenate. Reaction R01715 (pheA), as in step 1 of module M00024.
(2) Prephenate => 3-(4-Hydroxyphenyl)pyruvate. Prephenate + NAD+ <=> 3-(4-Hydroxyphenyl)pyruvate + CO2 + NADH + H+ (R01728, EC 1.3.1.12). Catalysed by prephenate dehydrogenase: GBK02_12585.
(3) 3-(4-Hydroxyphenyl)pyruvate => L-Tyrosine. L-Tyrosine + 2-Oxoglutarate <=> 3-(4-Hydroxyphenyl)pyruvate + L-Glutamate (R00734, EC 2.6.1.57, 2.6.1.9). Catalysed by histidinol-phosphate aminotransferase: GBK02_12590, GBK02_14945; aromatic-amino-acid transaminase: GBK02_09940.

[Citrate cycle, first carbon oxidation, oxaloacetate => 2-oxoglutarate (module M00010, complete in this genome)]
(1) Oxaloacetate + Acetyl-CoA => Citrate. Citrate + CoA <=> Acetyl-CoA + H2O + Oxaloacetate (R00351, EC 2.3.3.1). Catalysed by citrate synthase: gltA (GBK02_08295).
(2) Citrate => Isocitrate. Citrate <=> cis-Aconitate + H2O (R01325, EC 4.2.1.3). Catalysed by aconitate hydratase 2 / 2-methylisocitrate dehydratase: acnB (GBK02_08180). Then: Isocitrate <=> cis-Aconitate + H2O (R01900, EC 4.2.1.3). Catalysed by aconitate hydratase 2 / 2-methylisocitrate dehydratase: acnB. Alternatively: Citrate <=> Isocitrate (R01324, EC 4.2.1.3). Catalysed by aconitate hydratase 2 / 2-methylisocitrate dehydratase: acnB.
(3) Isocitrate => 2-Oxoglutarate. Isocitrate + NADP+ <=> Oxalosuccinate + NADPH + H+ (R01899, EC 1.1.1.42). Catalysed by isocitrate dehydrogenase: GBK02_06595, GBK02_06600. Then: Oxalosuccinate <=> 2-Oxoglutarate + CO2 (R00268, EC 1.1.1.42). Catalysed by isocitrate dehydrogenase: GBK02_06595, GBK02_06600. Alternatively: Isocitrate + NADP+ <=> 2-Oxoglutarate + CO2 + NADPH + H+ (R00267, EC 1.1.1.42). Catalysed by isocitrate dehydrogenase: GBK02_06595, GBK02_06600.

[Proline biosynthesis, glutamate => proline (module M00015, complete in this genome)]
(1) L-Glutamate => L-Glutamyl 5-phosphate. ATP + L-Glutamate <=> ADP + L-Glutamyl 5-phosphate (R00239, EC 2.7.2.11). Catalysed by glutamate 5-kinase: GBK02_15280.
(2) L-Glutamyl 5-phosphate => L-Glutamate 5-semialdehyde. L-Glutamate 5-semialdehyde + Orthophosphate + NADP+ <=> L-Glutamyl 5-phosphate + NADPH + H+ (R03313, EC 1.2.1.41). Catalysed by glutamate-5-semialdehyde dehydrogenase: GBK02_04725.
(3) L-Glutamate 5-semialdehyde => (S)-1-Pyrroline-5-carboxylate. L-Glutamate 5-semialdehyde <=> (S)-1-Pyrroline-5-carboxylate + H2O (R03314). Non-enzymatic.
(4) (S)-1-Pyrroline-5-carboxylate => L-Proline. L-Proline + NADP+ <=> (S)-1-Pyrroline-5-carboxylate + NADPH + H+ (R01251, EC 1.5.1.2). Catalysed by pyrroline-5-carboxylate reductase: GBK02_00470.

[Arginine biosynthesis, ornithine => arginine (module M00844, complete in this genome)]
(1) Carbamoyl phosphate + L-Ornithine => L-Citrulline. Carbamoyl phosphate + L-Ornithine <=> Orthophosphate + L-Citrulline (R01398, EC 2.1.3.3). Catalysed by ornithine carbamoyltransferase: argF (GBK02_07015).
(2) L-Citrulline + L-Aspartate => N-(L-Arginino)succinate. ATP + L-Citrulline + L-Aspartate <=> AMP + Diphosphate + N-(L-Arginino)succinate (R01954, EC 6.3.4.5). Catalysed by argininosuccinate synthase: GBK02_07020.
(3) N-(L-Arginino)succinate => L-Arginine + Fumarate. N-(L-Arginino)succinate <=> Fumarate + L-Arginine (R01086, EC 4.3.2.1). Catalysed by argininosuccinate lyase: argH (GBK02_16295).

[Cysteine biosynthesis, serine => cysteine (module M00021, complete in this genome)]
(1) L-Serine => O-Acetyl-L-serine. L-Serine + Acetyl-CoA <=> O-Acetyl-L-serine + CoA (R00586, EC 2.3.1.30). Catalysed by serine O-acetyltransferase: cysE (GBK02_09690).
(2) O-Acetyl-L-serine + Hydrogen sulfide => L-Cysteine. O-Acetyl-L-serine + Hydrogen sulfide <=> L-Cysteine + Acetate (R00897, EC 2.5.1.47). Catalysed by cysteine synthase: cysK (GBK02_01450).

[Methionine biosynthesis, aspartate => homoserine => methionine (module M00017, partly present)]
(1) L-Aspartate => 4-Phospho-L-aspartate. Reaction R00480 (GBK02_11815), as in step 1 of module M00016.
(2) 4-Phospho-L-aspartate => L-Aspartate 4-semialdehyde. Reaction R02291 (asd), as in step 2 of module M00016.
(3) L-Aspartate 4-semialdehyde => L-Homoserine. Reaction R01773 (GBK02_10980), as in step 3 of module M00018. Alternatively: Reaction R01775 (GBK02_10980), as in step 3 of module M00018.
(4) L-Homoserine => O-Succinyl-L-homoserine. Succinyl-CoA + L-Homoserine <=> CoA + O-Succinyl-L-homoserine (R01777, EC 2.3.1.46). Catalysed by homoserine O-acetyltransferase/O-succinyltransferase: GBK02_02375.
(5) O-Succinyl-L-homoserine => L-Cystathionine. Reaction R03260. No gene is listed for this step.
(6) From the product of step 3: L-Homoserine => O-Phospho-L-homoserine. Reaction R01771 (thrH, GBK02_02550), as in step 4 of module M00018.
(7) O-Phospho-L-homoserine => L-Cystathionine. Reaction R13363. No gene is listed for this step.
(8) L-Cystathionine => L-Homocysteine. L-Cystathionine + H2O <=> L-Homocysteine + Ammonia + Pyruvate (R01286, EC 4.4.1.13). Catalysed by cysteine-S-conjugate beta-lyase: GBK02_01455.
(9) L-Homocysteine => L-Methionine. 5-Methyltetrahydrofolate + L-Homocysteine <=> Tetrahydrofolate + L-Methionine (R00946, EC 2.1.1.13). Catalysed by 5-methyltetrahydrofolate--homocysteine methyltransferase: metH (GBK02_02020).

[Pentose phosphate pathway, non-oxidative phase, fructose-6P => ribose-5P (module M00007, partly present)]
(1) D-Fructose 6-phosphate + D-Glyceraldehyde 3-phosphate <=> D-Erythrose 4-phosphate + D-Xylulose 5-phosphate (R01067, EC 2.2.1.1). Catalysed by transketolase: tkt (GBK02_16065).
(2) D-Erythrose 4-phosphate + D-Fructose 6-phosphate <=> Sedoheptulose 7-phosphate + D-Glyceraldehyde 3-phosphate. Reaction R08575. No gene is listed for this step.
(3) Sedoheptulose 7-phosphate + D-Glyceraldehyde 3-phosphate <=> D-Ribose 5-phosphate + D-Xylulose 5-phosphate (R01641, EC 2.2.1.1). Catalysed by transketolase: tkt.
(4) D-Xylulose 5-phosphate <=> D-Ribulose 5-phosphate. D-Ribulose 5-phosphate <=> D-Xylulose 5-phosphate (R01529, EC 5.1.3.1). Catalysed by ribulose-phosphate 3-epimerase: GBK02_15365.
(5) D-Ribulose 5-phosphate <=> D-Ribose 5-phosphate. D-Ribose 5-phosphate <=> D-Ribulose 5-phosphate (R01056, EC 5.3.1.6). Catalysed by ribose 5-phosphate isomerase A: rpiA (GBK02_15805).

[Isoleucine biosynthesis, pyruvate => 2-oxobutanoate (module M00535, partly present)]
(1) Pyruvate => (R)-2-Methylmalate. Reaction R07399. No gene is listed for this step.
(2) (R)-2-Methylmalate => 2-Methylmaleate. (R)-2-Methylmalate <=> 2-Methylmaleate + H2O (R03896, EC 4.2.1.35). Catalysed by 3-isopropylmalate/(R)-2-methylmalate dehydratase large subunit: leuC (GBK02_13740); 3-isopropylmalate/(R)-2-methylmalate dehydratase small subunit: leuD (GBK02_13730).
(3) 2-Methylmaleate => D-erythro-3-Methylmalate. 2-Methylmaleate + H2O <=> D-erythro-3-Methylmalate (R03898, EC 4.2.1.35). Catalysed by 3-isopropylmalate/(R)-2-methylmalate dehydratase large subunit: leuC; 3-isopropylmalate/(R)-2-methylmalate dehydratase small subunit: leuD.
(4) D-erythro-3-Methylmalate => 2-Oxobutanoate. 2-Oxobutanoate + CO2 + NADH + H+ <=> D-erythro-3-Methylmalate + NAD+ (R00994, EC 1.1.1.85). Catalysed by 3-isopropylmalate dehydrogenase: leuB (GBK02_13725).

[Serine biosynthesis, glycerate-3P => serine (module M00020, partly present)]
(1) 3-Phospho-D-glycerate <=> 3-Phosphonooxypyruvate. Reaction R01513. No gene is listed for this step.
(2) 3-Phosphonooxypyruvate <=> O-Phospho-L-serine. O-Phospho-L-serine + 2-Oxoglutarate <=> 3-Phosphonooxypyruvate + L-Glutamate (R04173, EC 2.6.1.52). Catalysed by phosphoserine aminotransferase: serC (GBK02_12600).
(3) O-Phospho-L-serine => L-Serine. O-Phospho-L-serine + H2O <=> L-Serine + Orthophosphate (R00582, EC 3.1.3.3). Catalysed by phosphoserine phosphatase: serB (GBK02_09750); phosphoserine / homoserine phosphotransferase: thrH.

[Formaldehyde assimilation, ribulose monophosphate pathway (module M00345, partly present)]
(1) D-Ribulose 5-phosphate + Formaldehyde <=> D-arabino-Hex-3-ulose 6-phosphate. Reaction R05338. No gene is listed for this step.
(2) D-arabino-Hex-3-ulose 6-phosphate <=> D-Fructose 6-phosphate. Reaction R05339. No gene is listed for this step.
(3) D-Fructose 6-phosphate <=> D-Fructose 1,6-bisphosphate. ATP + D-Fructose 6-phosphate <=> ADP + D-Fructose 1,6-bisphosphate (R00756, EC 2.7.1.11). Catalysed by ATP-dependent phosphofructokinase / diphosphate-dependent phosphofructokinase: GBK02_06235.
(4) D-Fructose 1,6-bisphosphate <=> D-Glyceraldehyde 3-phosphate. D-Fructose 1,6-bisphosphate <=> Glycerone phosphate + D-Glyceraldehyde 3-phosphate (R01068, EC 4.1.2.13). Catalysed by fructose-bisphosphate aldolase, class II: GBK02_16095.

[Further reactions]
* L-Threonine => 2-Oxobutanoate. L-Threonine <=> 2-Oxobutanoate + Ammonia (R00996, EC 4.3.1.19). Catalysed by threonine dehydratase: ilvA (GBK02_01435).
* L-Methionine => S-Adenosyl-L-methionine. Orthophosphate + Diphosphate + S-Adenosyl-L-methionine <=> ATP + L-Methionine + H2O (R00177, EC 2.5.1.6). Catalysed by S-adenosylmethionine synthetase: GBK02_03155.
* L-Arginine => L-Ornithine + Urea. L-Arginine + H2O <=> L-Ornithine + Urea (R00551, EC 3.5.3.1). Catalysed by arginase: rocF (GBK02_08140).
* Prephenate => L-Arogenate. Oxaloacetate + L-Arogenate <=> L-Aspartate + Prephenate (R01731, EC 2.6.1.57). Catalysed by aromatic-amino-acid transaminase: GBK02_09940.
* L-Arogenate => L-Phenylalanine. L-Arogenate <=> L-Phenylalanine + H2O + CO2 (R00691, EC 4.2.1.51). Catalysed by chorismate mutase / prephenate dehydratase: pheA.
* D-Ribose 5-phosphate => 5-Phospho-alpha-D-ribose 1-diphosphate. ATP + D-Ribose 5-phosphate <=> AMP + 5-Phospho-alpha-D-ribose 1-diphosphate (R01049, EC 2.7.6.1). Catalysed by ribose-phosphate pyrophosphokinase: prs (GBK02_16520).
* 3-Methyl-2-oxobutanoic acid => alpha-Isopropylmalate. alpha-Isopropylmalate + CoA <=> Acetyl-CoA + 3-Methyl-2-oxobutanoic acid + H2O (R01213, EC 2.3.3.13). Catalysed by 2-isopropylmalate synthase: leuA (GBK02_04570), GBK02_06830.
* alpha-Isopropylmalate => (2R,3S)-3-Isopropylmalate. (2R,3S)-3-Isopropylmalate <=> alpha-Isopropylmalate (R10170, EC 4.2.1.33). Catalysed by 3-isopropylmalate/(R)-2-methylmalate dehydratase large subunit: leuC; 3-isopropylmalate/(R)-2-methylmalate dehydratase small subunit: leuD.
* (2R,3S)-3-Isopropylmalate => 4-Methyl-2-oxopentanoate. (2R,3S)-3-Isopropylmalate + NAD+ <=> 4-Methyl-2-oxopentanoate + CO2 + NADH + H+ (R10052, EC 1.1.1.85). Catalysed by 3-isopropylmalate dehydrogenase: leuB.
* L-Aspartate => L-Asparagine. ATP + L-Aspartate + L-Glutamine + H2O <=> AMP + Diphosphate + L-Asparagine + L-Glutamate (R00578, EC 6.3.5.4). Catalysed by asparagine synthase (glutamine-hydrolysing): asnB (GBK02_12465).
* L-Glutamate => L-Glutamine. ATP + L-Glutamate + Ammonia <=> ADP + Orthophosphate + L-Glutamine (R00253, EC 6.3.1.2). Catalysed by glutamine synthetase: glnA (GBK02_16670).
* L-Glutamine => L-Glutamate. 2 L-Glutamate + NADP+ <=> L-Glutamine + 2-Oxoglutarate + NADPH + H+ (R00114, EC 1.4.1.13). Catalysed by glutamate synthase (NADPH) large chain: gltB (GBK02_03300); glutamate synthase (NADPH) small chain: gltD (GBK02_03305).
* Glycine <=> L-Serine. 5,10-Methylenetetrahydrofolate + Glycine + H2O <=> Tetrahydrofolate + L-Serine (R00945, EC 2.1.2.1). Catalysed by glycine hydroxymethyltransferase: GBK02_05015.
* L-Serine => Pyruvate. L-Serine <=> Pyruvate + Ammonia (R00220, EC 4.3.1.19). Catalysed by threonine dehydratase: ilvA.
* 2-Oxoglutarate <=> L-Glutamate. L-Alanine + 2-Oxoglutarate <=> Pyruvate + L-Glutamate (R00258, EC 2.6.1.2). Catalysed by alanine-synthesizing transaminase: GBK02_10985.
* (S)-1-Pyrroline-5-carboxylate => L-Proline. L-Proline + NAD+ <=> (S)-1-Pyrroline-5-carboxylate + NADH + H+ (R01248, EC 1.5.1.2). Catalysed by pyrroline-5-carboxylate reductase: GBK02_00470.
* O-Phospho-L-serine => L-Cysteine. O-Phospho-L-serine + Hydrogen sulfide <=> L-Cysteine + Orthophosphate (R07274, EC 2.5.1.47). Catalysed by cysteine synthase: cysK.
* O-Acetyl-L-serine => S-Sulfo-L-cysteine. O-Acetyl-L-serine + Thiosulfate <=> S-Sulfo-L-cysteine + Acetate (R03132, EC 2.5.1.144). Catalysed by S-sulfo-L-cysteine synthase (O-acetyl-L-serine-dependent): cysM (GBK02_12385).
* L-Histidinol => L-Histidine. L-Histidinol + 2 NAD+ + H2O <=> L-Histidine + 2 NADH + 2 H+ (R01158, EC 1.1.1.23). Catalysed by histidinol dehydrogenase: hisD.
* L-Leucine <=> 4-Methyl-2-oxopentanoate. L-Leucine + 2-Oxoglutarate <=> 4-Methyl-2-oxopentanoate + L-Glutamate (R01090, EC 2.6.1.42). Catalysed by branched-chain amino acid aminotransferase: GBK02_05830.

[Modules complete in this genome]
* Valine/isoleucine biosynthesis, pyruvate => valine / 2-oxobutanoate => isoleucine (M00019)
* Cysteine biosynthesis, serine => cysteine (M00021)
* Shikimate pathway, phosphoenolpyruvate + erythrose-4P => chorismate (M00022)
* Tryptophan biosynthesis, chorismate => tryptophan (M00023)
* Phenylalanine biosynthesis, chorismate => phenylpyruvate => phenylalanine (M00024)
* Tyrosine biosynthesis, chorismate => HPP => tyrosine (M00025)
* Histidine biosynthesis, PRPP => histidine (M00026)
* Ornithine biosynthesis, glutamate => ornithine (M00028)
* Citrate cycle, first carbon oxidation, oxaloacetate => 2-oxoglutarate (M00010)
* Glycolysis, core module involving three-carbon compounds (M00002)
* PRPP biosynthesis, ribose-5P => PRPP (M00005)
* Proline biosynthesis, glutamate => proline (M00015)
* Lysine biosynthesis, succinyl-DAP pathway, aspartate => lysine (M00016)
* Threonine biosynthesis, aspartate => homoserine => threonine (M00018)
* Isoleucine biosynthesis, threonine => 2-oxobutanoate => isoleucine (M00570)
* Leucine biosynthesis, 2-oxoisovalerate => 2-oxoisocaproate (M00432)
* Arginine biosynthesis, ornithine => arginine (M00844)
